Cardiolipin Biosynthesis CL(10:0/i-14:0/i-16:0/22:0) (SMP0181294, PW182986)

Organism: Homo sapiens
Category: Metabolite Pathway / Metabolic

Summary:
Cardiolipin (CL) is an important component of the inner mitochondrial membrane where it constitutes about 20% of the total lipid composition. It is essential for the optimal function of numerous enzymes that are involved in mitochondrial energy metabolism (Wikipedia). Cardiolipin biosynthesis occurs mainly in the mitochondria, but there also exists an alternative synthesis route for CDP-diacylglycerol that takes place in the endoplasmic reticulum. This second route may supplement this pathway. All membrane-localized enzymes are coloured dark green in the image. First, dihydroxyacetone phosphate (or glycerone phosphate) from glycolysis is used by the cytosolic enzyme glycerol-3-phosphate dehydrogenase [NAD(+)] to synthesize sn-glycerol 3-phosphate. Second, the mitochondrial outer membrane enzyme glycerol-3-phosphate acyltransferase esterifies an acyl-group to the sn-1 position of sn-glycerol 3-phosphate to form 1-acyl-sn-glycerol 3-phosphate (lysophosphatidic acid or LPA). Third, the enzyme 1-acyl-sn-glycerol-3-phosphate acyltransferase converts LPA into phosphatidic acid (PA or 1,2-diacyl-sn-glycerol 3-phosphate) by esterifying an acyl-group to the sn-2 position of the glycerol backbone. PA is then transferred to the inner mitochondrial membrane to continue cardiolipin synthesis. Fourth, magnesium-dependent phosphatidate cytidylyltransferase catalyzes the conversion of PA into CDP-diacylglycerol. Fifth, CDP-diacylglycerol--glycerol-3-phosphate 3-phosphatidyltransferase synthesizes phosphatidylglycerophosphate (PGP). Sixth, phosphatidylglycerophosphatase and protein-tyrosine phosphatase dephosphorylates PGP to form phosphatidylglycerol (PG). Last, cardiolipin synthase catalyzes the synthesis of cardiolipin by transferring a phosphatidyl group from a second CDP-diacylglycerol to PG. It requires a divalent metal cation cofactor.

References:
PMID 16678169, PMID 21173190, PMID 22409430, PMID 16460752, PMID 24549054, PMID 7772607, PMID 14702039, PMID 17974005